One subsystem of 16bestgem Ectocarpus sp7, a genome-scale metabolic model of Ectocarpus: 4 reactions and 9 genes.

- D-glucopyranose 6-phosphate -> 1D-myo-inositol 3-monophosphate in the cytosol. 1D-myo-inositol-3-phosphate lyase (isomerizing), encoded by (Ec_26_005440_1) or (Ec_06_001090_1).
- D-myo-inositol (3,4,6)-trisphosphate + ATP -> D-myo-inositol (1,3,4,6)-tetrakisphosphate + ADP + H+ in the cytosol. RXN-10984, encoded by (Ec_26_006540_1) or (Ec_05_003010_1 and Ec_05_003010_2) or (Ec_03_004420_1).
- D-myo-inositol (1,3,4,6)-tetrakisphosphate + ATP -> H+ + D-myo-inositol 1,3,4,5,6-pentakisphosphate + ADP in the cytosol. ATP:1D-myo-inositol-1,3,4,6-tetrakisphosphate 5-phosphotransferase, encoded by Ec_16_003350_1.
- ATP + D-myo-inositol 1,3,4,5,6-pentakisphosphate -> ADP + phytate + H+ in the cytosol. ATP:1D-myo-inositol 1,3,4,5,6-pentakisphosphate 2-phosphotransferase, encoded by (Ec_24_001630_1) or (Ec_18_000620_1).

Genes: Ec_16_003350_1, Ec_26_005440_1, Ec_06_001090_1, Ec_26_006540_1, Ec_05_003010_1, Ec_05_003010_2, Ec_03_004420_1, Ec_24_001630_1, Ec_18_000620_1

Subsystem: 1D-myo-inositol hexakisphosphate biosynthesis IV (Dictyostelium)